One subsystem of AGORA2 Helicobacter pylori Hp H 24b, a genome-scale metabolic model of Helicobacter pylori Hp H 24b, version 2.01: 10 reactions and 1 gene.
Reactions are grouped by the subsystem they have in other AGORA2 strains.

- ATP + Cobinamide + H+ <-> Adenosyl cobinamide + triphosphate(5-) in the cytoplasm. Cobinamide adenyltransferase (EC 2.5.1.17), no gene assigned.
- Adenosyl cobinamide + ATP -> Adenosyl cobinamide phosphate + ADP + H+ in the cytoplasm. Adenosyl cobinamide kinase (EC 2.7.1.156), no gene assigned.
- Adenosyl cobinamide phosphate + GTP + H+ -> Adenosine-GDP-cobinamide + Diphosphate in the cytoplasm. Adenosyl cobinamide phosphate guanyltransferase (EC 2.7.1.156), no gene assigned.
- Adenosine-GDP-cobinamide + N1-(alpha-D-ribosyl)-5,6-dimethylbenzimidazole -> Adenosylcobalamin + GMP + H+ in the cytoplasm. Adenosylcobalamin 5-phosphate synthase (EC 3.1.3.73), no gene assigned.
- 2 S-Adenosyl-L-methionine + Coproporphyrinogen III -> 2 CO2 + 2 5-Deoxyadenosine + 2 L-methionine + Protoporphyrinogen IX in the cytoplasm. Oxygen Independent coproporphyrinogen-III oxidase (EC 1.3.99.22), encoded by AYS76_RS04065.
- 3 Fumarate + Protoporphyrinogen IX -> Protoporphyrin + 3 Succinate in the cytoplasm. protoporphyrinogen oxidase (anaerobic) (EC 1.3.3.4), no gene assigned.
- N1-(5-Phospho-alpha-D-ribosyl)-5,6-dimethylbenzimidazole + H2O -> phosphate + N1-(alpha-D-ribosyl)-5,6-dimethylbenzimidazole in the cytoplasm. alpha-ribazole 5-phosphate phosphatase (EC 3.1.3.-), no gene assigned.
- 2 S-Adenosyl-L-methionine + Uroporphyrinogen III -> 2 S-Adenosyl-L-homocysteine + dihydrosirohydrochlorin + H+ in the cytoplasm. uroporphyrinogen methyltransferase (EC 2.1.1.107), no gene assigned.
- dihydrosirohydrochlorin + NAD+ -> H+ + NADH + sirohydrochlorin in the cytoplasm. sirohydrochlorin dehydrogenase (NAD) (EC 1.3.1.76, 2.1.1.107), no gene assigned.
- Fe2+ + sirohydrochlorin -> 3 H+ + Siroheme in the cytoplasm. sirohydrochlorin ferrochelatase (EC 2.1.1.107, 1.3.1.76, 4.99.1.4), no gene assigned.

Subsystem: Vitamin B12 metabolism